Cardiolipin Biosynthesis CL(a-13:0/18:2(9Z,11Z)/a-15:0/i-19:0)[rac] (SMP0406443, PW418229)

Organism: Mus musculus
Category: Metabolite Pathway / Metabolic
Propagated by homology from PW357599

Summary:
Cardiolipin (CL) is an important component of the inner mitochondrial membrane where it constitutes about 20% of the total lipid composition. It is essential for the optimal function of numerous enzymes that are involved in mitochondrial energy metabolism (Wikipedia). Cardiolipin biosynthesis occurs mainly in the mitochondria, but there also exists an alternative synthesis route for CDP-diacylglycerol that takes place in the endoplasmic reticulum. This second route may supplement this pathway. All membrane-localized enzymes are coloured dark green in the image. First, dihydroxyacetone phosphate (or glycerone phosphate) from glycolysis is used by the cytosolic enzyme glycerol-3-phosphate dehydrogenase [NAD(+)] to synthesize sn-glycerol 3-phosphate. Second, the mitochondrial outer membrane enzyme glycerol-3-phosphate acyltransferase esterifies an acyl-group to the sn-1 position of sn-glycerol 3-phosphate to form 1-acyl-sn-glycerol 3-phosphate (lysophosphatidic acid or LPA). Third, the enzyme 1-acyl-sn-glycerol-3-phosphate acyltransferase converts LPA into phosphatidic acid (PA or 1,2-diacyl-sn-glycerol 3-phosphate) by esterifying an acyl-group to the sn-2 position of the glycerol backbone. PA is then transferred to the inner mitochondrial membrane to continue cardiolipin synthesis. Fourth, magnesium-dependent phosphatidate cytidylyltransferase catalyzes the conversion of PA into CDP-diacylglycerol. Fifth, CDP-diacylglycerol--glycerol-3-phosphate 3-phosphatidyltransferase synthesizes phosphatidylglycerophosphate (PGP). Sixth, phosphatidylglycerophosphatase and protein-tyrosine phosphatase dephosphorylates PGP to form phosphatidylglycerol (PG). Last, cardiolipin synthase catalyzes the synthesis of cardiolipin by transferring a phosphatidyl group from a second CDP-diacylglycerol to PG. It requires a divalent metal cation cofactor.

Reactions among these elements:
1. Dihydroxyacetone phosphate + NADH => Glycerol 3-phosphate + NAD; catalysed by Glycerol-3-phosphate dehydrogenase [NAD(+)], cytoplasmic (Gpd1)
2. Anteisotridecanoyl-CoA + Glycerol 3-phosphate => Coenzyme A + LysoPA(a-13:0/0:0); catalysed by Glycerol-3-phosphate acyltransferase
3. LysoPA(a-13:0/0:0) + (9Z,11Z)-Octadecadienoyl-CoA => PA(a-13:0/18:2(9Z,11Z)) + Coenzyme A; catalysed by 1-Acyl-sn-glycerol-3-phosphate acyltransferase epsilon
4. Cytidine triphosphate + PA(a-13:0/18:2(9Z,11Z)) => Pyrophosphate + CDP-DG(a-13:0/18:2(9Z,11Z)); catalysed by Phosphatidate cytidylyltransferase 2
5. CDP-DG(a-13:0/18:2(9Z,11Z)) + Glycerol 3-phosphate => PGP(a-13:0/18:2(9Z,11Z)) + Cytidine monophosphate; catalysed by CDP-diacylglycerol--glycerol-3-phosphate 3-phosphatidyltransferase, mitochondrial

Proteins:
Glycerol-3-phosphate dehydrogenase [NAD(+)], cytoplasmic (Gpd1, P13707); Glycerol-3-phosphate dehydrogenase [NAD(+)], cytoplasmic (Gpd1, Q5DTS5); 1-Acyl-sn-glycerol-3-phosphate acyltransferase epsilon (Agpat5, Q9D1E8); 1-acyl-sn-glycerol-3-phosphate acyltransferase epsilon (Agpat5, Q8CGN6); Phosphatidate cytidylyltransferase 2 (Cds2, Q99L43); Phosphatidate cytidylyltransferase 2 (Cds2, Q6NSU1); CDP-diacylglycerol--glycerol-3-phosphate 3-phosphatidyltransferase, mitochondrial (Pgs1, Q8BHF7); CDP-diacylglycerol--glycerol-3-phosphate 3-phosphatidyltransferase, mitochondrial (Pgs1, Q8R4R7); Phosphatidylglycerophosphatase and protein-tyrosine phosphatase 1 (Ptpmt1, Q66GT5); Phosphatidylglycerophosphatase and protein-tyrosine phosphatase 1 (Ptpmt1, Q9D622); Glycerol-3-phosphate acyltransferase; Cardiolipin synthase

Genes in the diagram:
Gpam, Crls1

Metabolites:
(9Z,11Z)-Octadecadienoyl-CoA; Anteisotridecanoyl-CoA; CDP-DG(a-13:0/18:2(9Z,11Z)); CDP-DG(a-15:0/i-19:0); Coenzyme A; Cytidine monophosphate; Cytidine triphosphate; Dihydroxyacetone phosphate; Glycerol 3-phosphate; Hydrogen Ion; LysoPA(a-13:0/0:0); NAD; NADH; PA(a-13:0/18:2(9Z,11Z)); PG(16:0/16:0); PGP(a-13:0/18:2(9Z,11Z)); Phosphate; Pyrophosphate; Water

References:
PMID 3027100, PMID 3755721, PMID 3015943, PMID 1721057, PMID 16682971, PMID 16141072